Path2Models BMID000000140932: Ether lipid metabolism
Organism: Niastella koreensis (strain DSM 17620 / KACC 11465 / GR20-10)
2 reactions and 2 genes.
The model assigns no subsystems; reactions are grouped by the KEGG pathway of their KEGG reaction, so a group may be only a fragment of its pathway. Arrows are two-way because the pipeline did not curate directions.

- H(+) + phosphoethanolamine + 1-O-(alk-1-enyl)-2-O-acylglycerol ⇌ 1-(alk-1-enyl)-2-acyl-sn-glycero-3-phosphoethanolamine + H2O in the intracellular. Plasmenylethanolamine ethanolamine phosphohydrolase (EC 3.1.4.3), encoded by Niako_1110 or Niako_2857.
- H(+) + 1-(alk-1-enyl)-2-acyl-sn-glycero-3-phosphoethanolamine + CMP ⇌ 1-O-(alk-1-enyl)-2-O-acylglycerol + CDP-ethanolamine(1-) in the intracellular. R07384 (EC 2.7.8.1), encoded by Niako_1110 or Niako_2857.

Genes: Niako_1110, Niako_2857